NT5007 (franciscozorrilla/melanie_screen_GEMs): Starch and sucrose metabolism
Organism: an organism or community that the file does not name
4 reactions and 4 genes.
The model file names no subsystems; reactions are grouped by the subsystem or pathway that their identifiers have in BiGG, VMH, KEGG or MetaCyc, so a group may be only a fragment of its pathway.

- ATP + H2O + Cellobiose => ADP + D-Glucose 6-phosphate + D-Glucose + H+ in the cytosol. Beta-glucoside kinase, encoded by NZ_WBOA01000002_1_209.
- H2O + Maltose 6'-phosphate => D-Glucose 6-phosphate + D-Glucose in the cytosol. Maltose 6  phosphate glucosidase (EC 3.2.1.122), no gene assigned.
- H2O + Maltose => 2 D-Glucose in the cytosol. Alpha glucosidase (EC 3.2.1.20), encoded by NZ_WBOA01000001_1_1030 or NZ_WBOA01000002_1_185.
- Maltose + Phosphate => D-Glucose + Beta D Glucose 1 phosphate in the cytosol. Maltose phosphorylase (EC 2.4.1.8), encoded by NZ_WBOA01000002_1_191.